SRR9220216.asm1 (Gibbons-Lab/2021_microbiome_course_data): Methylglyoxal Metabolism
Organism: an organism or community that the file does not name
8 reactions and 16 genes.
The model file names no subsystems; reactions are grouped by the subsystem or pathway that their identifiers have in BiGG, VMH, KEGG or MetaCyc, so a group may be only a fragment of its pathway.

1. Aminoacetone:oxygen oxidoreductase(deaminating)(flavin-containing), EC 1.4.3.21, 1.4.3.4, 1.4.3.6
   Aminoacetone + H2O + O2 => Hydrogen peroxide + Methylglyoxal + Ammonium  (cytosol)

2. Aldose reductase (methylglyoxal), EC 1.1.1.-
   H+ + Methylglyoxal + NADPH => Acetol cytosol + NADP+  (cytosol)
   Genes: k141_119_89 or k141_120_15 or k141_120_24 or k141_153_54 or k141_183_5 or k141_240_78 or k141_246_91 or k141_271_39 or k141_67_1

3. Glyoxalase III, EC 4.2.1.130
   H2O + Methylglyoxal => H+ + D-Lactate  (cytosol)
   Genes: k141_149_68

4. D-Lactaldehyde:NAD+ 1-oxidoreductase, EC 1.1.1.78, 1.1.1.79
   H+ + Methylglyoxal + NADH => D-Lactaldehyde + NAD+  (cytosol)
   Genes: k141_120_24 or k141_271_39 or k141_9_51

5. Lacaldehyde reductase (R-propane-1,2-diol forming), EC 1.1.1.77
   H+ + D-Lactaldehyde + NADH <=> (R)-Propane-1,2-diol + NAD+  (cytosol)
   Genes: k141_120_24 or k141_271_77

6. Lactoylglutathione lyase, EC 4.4.1.5
   Reduced glutathione + Methylglyoxal => (R)-S-Lactoylglutathione  (cytosol)
   Genes: k141_107_2 or k141_149_68 or k141_240_44

7. Hydroxyacylglutathione hydrolase, EC 3.1.2.6
   H2O + (R)-S-Lactoylglutathione => Reduced glutathione + H+ + D-Lactate  (cytosol)
   Genes: k141_149_68 or k141_246_86

8. Methylglyoxal synthase, EC 4.2.3.3
   Dihydroxyacetone phosphate => Methylglyoxal + Phosphate  (cytosol)
   Genes: k141_230_162 (can also be spontaneous)